vancomycin resistance II in an organism or community that the file does not name
Subsystem of BU (cumbof/muODE), a genome-scale metabolic model of an organism or community that the file does not name. It holds 5 reactions and 3 genes.

reaction | equation | compartment | EC | gene rule | PMID
glutamine racemase | L-Glutamine <=> D-Glutamine | cytosol | 5.1.1.10, 5.1.1.1 | CP102263_1_1567 or CP102263_1_1627 or CP102263_1_2575 | -
serine racemase | L-Serine <=> D-Serine | cytosol | 5.1.1.10, 5.1.1.1 | CP102263_1_1567 or CP102263_1_1627 or CP102263_1_2575 | -
ornithine racemase | Ornithine <=> D-Ornithine | cytosol | 5.1.1.10, 5.1.1.1 | CP102263_1_1567 or CP102263_1_1627 or CP102263_1_2575 | -
2-Amino-3-mercaptopropionic acid racemase | L-Cysteine <=> D-Cysteine | cytosol | 5.1.1.10, 5.1.1.1 | CP102263_1_1567 or CP102263_1_1627 or CP102263_1_2575 | -
amino-acid racemase | L-Amino acid <=> D-Amino acid | cytosol | 5.1.1.10, 5.1.1.1 | CP102263_1_1567 or CP102263_1_1627 or CP102263_1_2575 | -